Protein assembly in Homo sapiens
Subsystem of ecModel (SysBioChalmers/EnzymeConstrained_humanModels), a genome-scale metabolic model of Homo sapiens. It holds 4 reactions and 1 gene.

1. HMR_5156
   261 ATP + 3 glycyl-tRNA(gly) + 348 H2O + 3 L-alanyl-tRNA(ala) + L-arginyl-tRNA(arg) + L-asparaginyl-tRNA(asn) + 13 L-aspartyl-tRNA(asp) + L-cysteinyl-tRNA(cys) + 3 L-glutaminyl-tRNA(gln) + 9 L-glutamyl-tRNA(glu) + L-histidyl-tRNA(his) + 8 L-isoleucyl-tRNA(ile) + 10 L-leucyl-tRNA(leu) + 7 L-lysyl-tRNA(lys) + 5 L-methionyl-tRNA(met) + 3 L-phenylalanyl-tRNA(phe) + 5 L-prolyl-tRNA(pro) + 3 L-seryl-tRNA(ser) + L-threonyl-tRNA(thr) + 4 L-tyrosyl-tRNA(tyr) + 6 L-valyl-tRNA(val) → 261 ADP + mitoApo-[ACP] + 261 Pi + 3 tRNA(ala) + tRNA(arg) + tRNA(asn) + 13 tRNA(asp) + tRNA(cys) + 3 tRNA(gln) + 9 tRNA(glu) + 3 tRNA(gly) + tRNA(his) + 8 tRNA(ile) + 10 tRNA(leu) + 7 tRNA(lys) + 5 tRNA(met) + 3 tRNA(phe) + 5 tRNA(pro) + 3 tRNA(ser) + tRNA(thr) + 4 tRNA(tyr) + 6 tRNA(val)  (cytosol)

2. HMR_5171
   975 ATP + 28 glycyl-tRNA(gly) + 1300 H2O + 38 L-alanyl-tRNA(ala) + 23 L-arginyl-tRNA(arg) + 5 L-asparaginyl-tRNA(asn) + 14 L-aspartyl-tRNA(asp) + 6 L-cysteinyl-tRNA(cys) + 7 L-glutaminyl-tRNA(gln) + 15 L-glutamyl-tRNA(glu) + 10 L-histidyl-tRNA(his) + 6 L-isoleucyl-tRNA(ile) + 37 L-leucyl-tRNA(leu) + 14 L-lysyl-tRNA(lys) + 14 L-methionyl-tRNA(met) + 10 L-phenylalanyl-tRNA(phe) + 26 L-prolyl-tRNA(pro) + 25 L-seryl-tRNA(ser) + 10 L-threonyl-tRNA(thr) + 3 L-tryptophanyl-tRNA(trp) + 14 L-tyrosyl-tRNA(tyr) + 20 L-valyl-tRNA(val) → 975 ADP + apocytochrome-C + 975 Pi + 38 tRNA(ala) + 23 tRNA(arg) + 5 tRNA(asn) + 14 tRNA(asp) + 6 tRNA(cys) + 7 tRNA(gln) + 15 tRNA(glu) + 28 tRNA(gly) + 10 tRNA(his) + 6 tRNA(ile) + 37 tRNA(leu) + 14 tRNA(lys) + 14 tRNA(met) + 10 tRNA(phe) + 26 tRNA(pro) + 25 tRNA(ser) + 10 tRNA(thr) + 3 tRNA(trp) + 14 tRNA(tyr) + 20 tRNA(val)  (cytosol)

3. (No1) (HMR_5166No1)
   801 ATP [cytosol] + 11 glycyl-tRNA(gly) [cytosol] + 1068 H2O [cytosol] + 23 L-alanyl-tRNA(ala) [cytosol] + 17 L-arginyl-tRNA(arg) [cytosol] + 5 L-asparaginyl-tRNA(asn) [cytosol] + 16 L-aspartyl-tRNA(asp) [cytosol] + 19 L-glutaminyl-tRNA(gln) [cytosol] + 30 L-glutamyl-tRNA(glu) [cytosol] + 6 L-histidyl-tRNA(his) [cytosol] + 41 L-leucyl-tRNA(leu) [cytosol] + 22 L-lysyl-tRNA(lys) [cytosol] + 4 L-methionyl-tRNA(met) [cytosol] + 8 L-phenylalanyl-tRNA(phe) [cytosol] + 10 L-prolyl-tRNA(pro) [cytosol] + 16 L-seryl-tRNA(ser) [cytosol] + 12 L-threonyl-tRNA(thr) [cytosol] + 5 L-tryptophanyl-tRNA(trp) [cytosol] + 7 L-tyrosyl-tRNA(tyr) [cytosol] + 15 L-valyl-tRNA(val) [cytosol] + 0.049603 prot_P13497 [extracellular] → 801 ADP [cytosol] + apoA1 [cytosol] + 801 Pi [cytosol] + 23 tRNA(ala) [cytosol] + 17 tRNA(arg) [cytosol] + 5 tRNA(asn) [cytosol] + 16 tRNA(asp) [cytosol] + 19 tRNA(gln) [cytosol] + 30 tRNA(glu) [cytosol] + 11 tRNA(gly) [cytosol] + 6 tRNA(his) [cytosol] + 41 tRNA(leu) [cytosol] + 22 tRNA(lys) [cytosol] + 4 tRNA(met) [cytosol] + 8 tRNA(phe) [cytosol] + 10 tRNA(pro) [cytosol] + 16 tRNA(ser) [cytosol] + 12 tRNA(thr) [cytosol] + 5 tRNA(trp) [cytosol] + 7 tRNA(tyr) [cytosol] + 15 tRNA(val) [cytosol]
   Genes: BMP1

Boundary reactions, cytosol, closed by default: [protein].